A KEGG organism pathway
Organism: Microlunatus sp. Gsoil 973 (Prokaryotes > Bacteria > Actinomycetota > Microlunatus) (part 1 of 2)
Derived from the reference map by orthology, which does not show that the pathway is active here.

[Reaction sequence 1]
(1) beta-D-Glucose 6-phosphate <=> D-Glucono-1,5-lactone 6-phosphate. beta-D-Glucose 6-phosphate + NADP+ <=> D-Glucono-1,5-lactone 6-phosphate + NADPH + H+ (R02736, EC 1.1.1.363, 1.1.1.49). Catalysed by glucose-6-phosphate 1-dehydrogenase: GJV80_03225, zwf (GJV80_11950). Alternatively: beta-D-Glucose 6-phosphate + NAD+ <=> D-Glucono-1,5-lactone 6-phosphate + NADH + H+ (R10907, EC 1.1.1.363, 1.1.1.388). Catalysed by glucose-6-phosphate 1-dehydrogenase: GJV80_03225, zwf; NAD+ dependent glucose-6-phosphate dehydrogenase: GJV80_12200.
(2) D-Glucono-1,5-lactone 6-phosphate <=> 6-Phospho-D-gluconate. D-Glucono-1,5-lactone 6-phosphate + H2O <=> 6-Phospho-D-gluconate (R02035, EC 3.1.1.31). Catalysed by 6-phosphogluconolactonase: pgl (GJV80_03215); 6-phosphogluconolactonase: GJV80_03465.
(3) 6-Phospho-D-gluconate <=> D-Ribulose 5-phosphate. 6-Phospho-D-gluconate + NADP+ <=> D-Ribulose 5-phosphate + CO2 + NADPH + H+ (R01528, EC 1.1.1.44). Catalysed by 6-phosphogluconate dehydrogenase: gnd (GJV80_18735), gndA (GJV80_20650). Alternatively: 6-Phospho-D-gluconate + NAD+ <=> D-Ribulose 5-phosphate + CO2 + NADH + H+ (R10221, EC 1.1.1.343). Catalysed by 6-phosphogluconate dehydrogenase: gnd, gndA.
(4) D-Ribulose 5-phosphate <=> D-Xylulose 5-phosphate (R01529, EC 5.1.3.1). Catalysed by ribulose-phosphate 3-epimerase: rpe (GJV80_07725).
(5) From the product of step 3: D-Ribulose 5-phosphate <=> D-Ribose 5-phosphate. D-Ribose 5-phosphate <=> D-Ribulose 5-phosphate (R01056, EC 5.3.1.6). Catalysed by ribose 5-phosphate isomerase B: GJV80_00910, GJV80_08710, GJV80_13065.
(6) D-Ribose 5-phosphate + D-Xylulose 5-phosphate <=> Sedoheptulose 7-phosphate + D-Glyceraldehyde 3-phosphate. Sedoheptulose 7-phosphate + D-Glyceraldehyde 3-phosphate <=> D-Ribose 5-phosphate + D-Xylulose 5-phosphate (R01641, EC 2.2.1.1). Catalysed by transketolase: GJV80_03240, GJV80_05325, GJV80_05330.
(7) Sedoheptulose 7-phosphate + D-Glyceraldehyde 3-phosphate <=> D-Erythrose 4-phosphate + D-Fructose 6-phosphate (R08575, EC 2.2.1.2). Catalysed by transaldolase: tal (GJV80_03235).
(8) D-Erythrose 4-phosphate + D-Xylulose 5-phosphate <=> D-Fructose 6-phosphate + D-Glyceraldehyde 3-phosphate. D-Fructose 6-phosphate + D-Glyceraldehyde 3-phosphate <=> D-Erythrose 4-phosphate + D-Xylulose 5-phosphate (R01067, EC 2.2.1.1). Catalysed by transketolase: GJV80_03240, GJV80_05325, GJV80_05330.
(9) D-Fructose 6-phosphate <=> alpha-D-Glucose 6-phosphate. alpha-D-Glucose 6-phosphate <=> D-Fructose 6-phosphate (R13199, EC 5.3.1.9). Catalysed by glucose-6-phosphate isomerase: GJV80_19715.
(10) alpha-D-Glucose 6-phosphate <=> beta-D-Glucose 6-phosphate (R02739, EC 5.3.1.9). Catalysed by glucose-6-phosphate isomerase: GJV80_19715.

[Reaction sequence 2]
(1) Sulfate <=> Adenylyl sulfate. ATP + Sulfate <=> Diphosphate + Adenylyl sulfate (R00529, EC 2.7.7.4). Catalysed by sulfate adenylyltransferase subunit 1: cysN (GJV80_11180); sulfate adenylyltransferase subunit 2: cysD (GJV80_11185).
(2) Adenylyl sulfate <=> 3'-Phosphoadenylyl sulfate. ATP + Adenylyl sulfate <=> ADP + 3'-Phosphoadenylyl sulfate (R00509, EC 2.7.1.25). Catalysed by adenylylsulfate kinase: cysC (GJV80_08785).
(3) 3'-Phosphoadenylyl sulfate <=> Sulfite. Thioredoxin + 3'-Phosphoadenylyl sulfate <=> Thioredoxin disulfide + Sulfite + Adenosine 3',5'-bisphosphate (R02021, EC 1.8.4.8). Catalysed by phosphoadenosine phosphosulfate reductase: GJV80_11175.
(4) Sulfite <=> Hydrogen sulfide. Hydrogen sulfide + 6 Oxidized ferredoxin + 3 H2O <=> Sulfite + 6 Reduced ferredoxin + 6 H+ (R00859, EC 1.8.7.1). Catalysed by sulfite reductase (ferredoxin): GJV80_08770.

[Reaction sequence 3]
(1) Nitrate <=> Nitrite. Nitrite + Acceptor + H2O <=> Nitrate + Reduced acceptor (R00798, EC 1.7.99.-). Catalysed by assimilatory nitrate reductase electron transfer subunit: GJV80_19755; nitrate reductase / nitrite oxidoreductase, alpha subunit: GJV80_14430; nitrate reductase / nitrite oxidoreductase, beta subunit: narH (GJV80_14435); assimilatory nitrate reductase catalytic subunit: GJV80_19760; nitrate reductase gamma subunit: narI (GJV80_14445). Alternatively: Nitrate + Hydroquinone <=> Nitrite + Quinone + H2O (R09497, EC 1.7.5.1). Catalysed by nitrate reductase / nitrite oxidoreductase, alpha subunit: GJV80_14430; nitrate reductase / nitrite oxidoreductase, beta subunit: narH; nitrate reductase gamma subunit: narI.
(2) Nitrite <=> Ammonia. Ammonia + 3 NAD+ + 2 H2O <=> Nitrite + 3 NADH + 3 H+ (R00787, EC 1.7.1.15). Catalysed by nitrite reductase (NADH) large subunit: nirB (GJV80_19770); nitrite reductase (NADH) small subunit: nirD (GJV80_19750).

[Reaction sequence 4 (genes listed for only part of it)]
(1) Acetyl-CoA <=> Pyruvate. 2 Reduced ferredoxin + Acetyl-CoA + CO2 + 2 H+ <=> 2 Oxidized ferredoxin + Pyruvate + CoA (R01196, EC 1.2.7.11). Catalysed by 2-oxoglutarate/2-oxoacid ferredoxin oxidoreductase subunit alpha: GJV80_20950; 2-oxoglutarate/2-oxoacid ferredoxin oxidoreductase subunit beta: GJV80_20945.
(2) Pyruvate <=> Phosphoenolpyruvate. ATP + Pyruvate + Orthophosphate <=> AMP + Phosphoenolpyruvate + Diphosphate (R00206, EC 2.7.9.1). Catalysed by pyruvate, orthophosphate dikinase: GJV80_15175.
(3) Phosphoenolpyruvate <=> Oxaloacetate. Reaction R00345. No gene is listed for this step.
  Alternative to steps 2-3: Pyruvate <=> Oxaloacetate. ATP + Pyruvate + HCO3- <=> ADP + Orthophosphate + Oxaloacetate (R00344, EC 6.4.1.1). Catalysed by pyruvate carboxylase: GJV80_13420.
(4) Oxaloacetate <=> (S)-Malate. (S)-Malate + NAD+ <=> Oxaloacetate + NADH + H+ (R00342, EC 1.1.1.37). Catalysed by malate dehydrogenase: GJV80_22655.
(5) (S)-Malate <=> Fumarate. (S)-Malate <=> Fumarate + H2O (R01082, EC 4.2.1.2). Catalysed by fumarate hydratase, class II: GJV80_12430.
(6) Fumarate <=> Succinate. Quinone + Succinate <=> Hydroquinone + Fumarate (R02164, EC 1.3.5.1). Catalysed by succinate dehydrogenase flavoprotein subunit: sdhA (GJV80_03995); succinate dehydrogenase iron-sulfur subunit: GJV80_04000; succinate dehydrogenase cytochrome b subunit: GJV80_03990; succinate dehydrogenase flavoprotein subunit: frdA (GJV80_03970); succinate dehydrogenase iron-sulfur subunit: GJV80_03975; succinate dehydrogenase subunit C: GJV80_03980; succinate dehydrogenase subunit D: GJV80_03985.
(7) Succinate <=> Succinyl-CoA. ATP + Succinate + CoA <=> ADP + Orthophosphate + Succinyl-CoA (R00405, EC 6.2.1.5). Catalysed by succinyl-CoA synthetase alpha subunit: sucD (GJV80_22620); succinyl-CoA synthetase beta subunit: sucC (GJV80_22615).
(8) Succinyl-CoA <=> 2-Oxoglutarate. 2 Reduced ferredoxin + Succinyl-CoA + CO2 + 2 H+ <=> 2 Oxidized ferredoxin + 2-Oxoglutarate + CoA (R01197, EC 1.2.7.11, 1.2.7.3). Catalysed by 2-oxoglutarate/2-oxoacid ferredoxin oxidoreductase subunit alpha: GJV80_20950; 2-oxoglutarate/2-oxoacid ferredoxin oxidoreductase subunit beta: GJV80_20945.
(9) 2-Oxoglutarate <=> Isocitrate. Isocitrate + NADP+ <=> 2-Oxoglutarate + CO2 + NADPH + H+ (R00267, EC 1.1.1.42). Catalysed by isocitrate dehydrogenase: GJV80_00735.
(10) Isocitrate <=> cis-Aconitate. Isocitrate <=> cis-Aconitate + H2O (R01900, EC 4.2.1.3). Catalysed by aconitate hydratase A / 2-methylisocitrate dehydratase: acnA (GJV80_08930).
(11) cis-Aconitate <=> Citrate. Citrate <=> cis-Aconitate + H2O (R01325, EC 4.2.1.3). Catalysed by aconitate hydratase A / 2-methylisocitrate dehydratase: acnA.
(12) Citrate <=> (3S)-Citryl-CoA. Reaction R01322. No gene is listed for this step.
(13) (3S)-Citryl-CoA <=> Oxaloacetate + Acetyl-CoA. Reaction R00354. No gene is listed for this step.

[Reaction sequence 5 (genes listed for only part of it)]
(1) CO2 + D-Ribulose 1,5-bisphosphate <=> 3-Phospho-D-glycerate. Reaction R00024. No gene is listed for this step.
(2) 3-Phospho-D-glycerate <=> 3-Phospho-D-glyceroyl phosphate. Reaction R01512. No gene is listed for this step.
(3) 3-Phospho-D-glyceroyl phosphate <=> D-Glyceraldehyde 3-phosphate. D-Glyceraldehyde 3-phosphate + Orthophosphate + NAD+ <=> 3-Phospho-D-glyceroyl phosphate + NADH + H+ (R01061, EC 1.2.1.12). Catalysed by glyceraldehyde 3-phosphate dehydrogenase (phosphorylating): gap (GJV80_03145).
(4) D-Glyceraldehyde 3-phosphate <=> Glycerone phosphate (R01015, EC 5.3.1.1). Catalysed by triosephosphate isomerase (TIM): GJV80_03155, GJV80_08705.
(5) D-Glyceraldehyde 3-phosphate + Glycerone phosphate <=> D-Fructose 1,6-bisphosphate. D-Fructose 1,6-bisphosphate <=> Glycerone phosphate + D-Glyceraldehyde 3-phosphate (R01068, EC 4.1.2.13). Catalysed by fructose-bisphosphate aldolase, class II: GJV80_13340, fbaA (GJV80_20170).
(6) D-Fructose 1,6-bisphosphate <=> D-Fructose 6-phosphate. Reaction R00762. No gene is listed for this step.
(7) D-Fructose 6-phosphate + D-Glyceraldehyde 3-phosphate <=> D-Erythrose 4-phosphate + D-Xylulose 5-phosphate. Reaction R01067 (GJV80_03240, GJV80_05325, GJV80_05330), as in step 8 of reaction sequence 1.
(8) D-Erythrose 4-phosphate + Glycerone phosphate <=> Sedoheptulose 1,7-bisphosphate. Sedoheptulose 1,7-bisphosphate <=> Glycerone phosphate + D-Erythrose 4-phosphate (R01829, EC 4.1.2.13). Catalysed by fructose-bisphosphate aldolase, class II: GJV80_13340, fbaA.
(9) From the product of step 7: D-Erythrose 4-phosphate + D-Fructose 6-phosphate <=> Sedoheptulose 7-phosphate + D-Glyceraldehyde 3-phosphate. Reaction R08575 (tal), as in step 7 of reaction sequence 1.
(10) From the product of step 8: Sedoheptulose 1,7-bisphosphate <=> Sedoheptulose 7-phosphate. Reaction R01845. No gene is listed for this step.
(11) Sedoheptulose 7-phosphate + D-Glyceraldehyde 3-phosphate <=> D-Ribose 5-phosphate + D-Xylulose 5-phosphate. Reaction R01641 (GJV80_03240, GJV80_05325, GJV80_05330), as in step 6 of reaction sequence 1.
(12) D-Ribose 5-phosphate <=> D-Ribulose 5-phosphate. Reaction R01056 (GJV80_00910, GJV80_08710, GJV80_13065), as in step 5 of reaction sequence 1.
(13) From the product of step 11: D-Xylulose 5-phosphate <=> D-Ribulose 5-phosphate. Reaction R01529 (rpe), as in step 4 of reaction sequence 1.
(14) D-Ribulose 5-phosphate <=> D-Ribulose 1,5-bisphosphate. Reaction R01523. No gene is listed for this step.

[Reaction sequence 6 (genes listed for only part of it)]
(1) 5-Amino-6-(1-D-ribitylamino)uracil <=> 5-Amino-5-(4-hydroxybenzyl)-6-(D-ribitylimino)-5,6-dihydrouracil. Reaction R12161. No gene is listed for this step.
(2) 5-Amino-5-(4-hydroxybenzyl)-6-(D-ribitylimino)-5,6-dihydrouracil <=> 7,8-Didemethyl-8-hydroxy-5-deazariboflavin. Reaction R12162. No gene is listed for this step.
(3) New starting compound: (2S)-2-Phospholactate <=> (2S)-Lactyl-2-diphospho-5'-guanosine. (2S)-2-Phospholactate + GTP <=> (2S)-Lactyl-2-diphospho-5'-guanosine + Diphosphate (R09397, EC 2.7.7.68). Catalysed by 2-phospho-L-lactate/phosphoenolpyruvate guanylyltransferase: cofC (GJV80_10020).
(4) (2S)-Lactyl-2-diphospho-5'-guanosine + 7,8-Didemethyl-8-hydroxy-5-deazariboflavin <=> Coenzyme F420-0. 7,8-Didemethyl-8-hydroxy-5-deazariboflavin + (2S)-Lactyl-2-diphospho-5'-guanosine <=> Coenzyme F420-0 + GMP (R09398, EC 2.7.8.28). Catalysed by LPPG:FO 2-phospho-L-lactate transferase: GJV80_00180.
(5) Coenzyme F420-0 <=> Coenzyme F420-1. Coenzyme F420-0 + GTP + L-Glutamate <=> Coenzyme F420-1 + GDP + Orthophosphate (R09399, EC 6.3.2.31). Catalysed by coenzyme F420-0:L-glutamate ligase / coenzyme F420-1:gamma-L-glutamate ligase: GJV80_00175.
(6) Coenzyme F420-1 <=> Coenzyme F420. Coenzyme F420-1 + GTP + L-Glutamate <=> Coenzyme F420 + GDP + Orthophosphate (R09400, EC 6.3.2.34). Catalysed by coenzyme F420-0:L-glutamate ligase / coenzyme F420-1:gamma-L-glutamate ligase: GJV80_00175.

[Reaction sequence 7 (genes listed for only part of it)]
(1) Nitrate <=> Nitrite. Reaction R00798 (GJV80_19755, GJV80_14430, narH, GJV80_19760, narI), as in step 1 of reaction sequence 3.
(2) Nitrite <=> Nitric oxide. Nitric oxide + H2O + Ferricytochrome c <=> Nitrite + Ferrocytochrome c + H+ (R00783, EC 1.7.2.1). Catalysed by nitrite reductase (NO-forming): GJV80_00485. Alternatively: Nitric oxide + H2O + Oxidized azurin <=> Nitrite + Reduced azurin + H+ (R00785, EC 1.7.2.1). Catalysed by nitrite reductase (NO-forming): GJV80_00485.
(3) Nitric oxide <=> Nitrous oxide. Reaction R00294. No gene is listed for this step.
(4) Nitrous oxide <=> Nitrogen. Reaction R02804. No gene is listed for this step.

[Reaction sequence 8 (genes listed for only part of it)]
(1) D-Galacturonate <=> D-Tagaturonate (R01983, EC 5.3.1.12). Catalysed by glucuronate isomerase: uxaC (GJV80_22475).
(2) D-Tagaturonate <=> D-Altronate. Reaction R02555. No gene is listed for this step.
(3) D-Altronate <=> 2-Dehydro-3-deoxy-D-gluconate. Reaction R01540. No gene is listed for this step.
(4) 2-Dehydro-3-deoxy-D-gluconate <=> 2-Dehydro-3-deoxy-6-phospho-D-gluconate. ATP + 2-Dehydro-3-deoxy-D-gluconate <=> ADP + 2-Dehydro-3-deoxy-6-phospho-D-gluconate (R01541, EC 2.7.1.45). Catalysed by 2-dehydro-3-deoxygluconokinase: GJV80_04250.
(5) 2-Dehydro-3-deoxy-6-phospho-D-gluconate <=> Pyruvate + D-Glyceraldehyde 3-phosphate. 2-Dehydro-3-deoxy-6-phospho-D-gluconate <=> D-Glyceraldehyde 3-phosphate + Pyruvate (R05605, EC 4.1.2.14). Catalysed by 2-dehydro-3-deoxyphosphogluconate aldolase / (4S)-4-hydroxy-2-oxoglutarate aldolase: eda (GJV80_03110), GJV80_04245.

[Further reactions]
  Acetyl-CoA <=> Malonyl-CoA. ATP + Acetyl-CoA + HCO3- <=> ADP + Orthophosphate + Malonyl-CoA (R00742, EC 6.4.1.2). Catalysed by acetyl-CoA/propionyl-CoA/long-chain acyl-CoA carboxylase, biotin carboxylase, biotin carboxyl carrier protein: GJV80_22855; acetyl-CoA/propionyl-CoA carboxylase carboxyl transferase subunit: GJV80_02455.
  3-Hydroxypropionyl-CoA <=> Propenoyl-CoA. 3-Hydroxypropionyl-CoA <=> Propenoyl-CoA + H2O (R03045, EC 4.2.1.17). Catalysed by enoyl-CoA hydratase: GJV80_05620.
  Propanoyl-CoA <=> (S)-Methylmalonyl-CoA. ATP + Propanoyl-CoA + HCO3- <=> ADP + Orthophosphate + (S)-Methylmalonyl-CoA (R01859, EC 6.4.1.3). Catalysed by acetyl-CoA/propionyl-CoA/long-chain acyl-CoA carboxylase, biotin carboxylase, biotin carboxyl carrier protein: GJV80_22855; acetyl-CoA/propionyl-CoA carboxylase carboxyl transferase subunit: GJV80_02455; propionyl-CoA/long-chain acyl-CoA carboxylase carboxyl transferase subunit: GJV80_22955.
  (S)-Methylmalonyl-CoA <=> (R)-Methylmalonyl-CoA. (R)-Methylmalonyl-CoA <=> (S)-Methylmalonyl-CoA (R02765, EC 5.1.99.1). Catalysed by methylmalonyl-CoA/ethylmalonyl-CoA epimerase: mce (GJV80_05505).
  (R)-Methylmalonyl-CoA <=> Succinyl-CoA (R00833, EC 5.4.99.2). Catalysed by methylmalonyl-CoA mutase, N-terminal domain: GJV80_22690.
  Crotonoyl-CoA <=> (S)-3-Hydroxybutanoyl-CoA. (S)-3-Hydroxybutanoyl-CoA <=> Crotonoyl-CoA + H2O (R03026, EC 4.2.1.17). Catalysed by enoyl-CoA hydratase: GJV80_05620.
  Acetoacetyl-CoA <=> Acetyl-CoA. 2 Acetyl-CoA <=> CoA + Acetoacetyl-CoA (R00238, EC 2.3.1.16, 2.3.1.9). Catalysed by acetyl-CoA C-acetyltransferase: GJV80_05515; acetyl-CoA acyltransferase: GJV80_08860, GJV80_16535.
  2-Hydroxy-2,4-pentadienoate <=> 4-Hydroxy-2-oxopentanoate. 2-Hydroxy-2,4-pentadienoate + H2O <=> 4-Hydroxy-2-oxopentanoate (R02601, EC 4.2.1.80). Catalysed by 2-keto-4-pentenoate hydratase: GJV80_07450.
  (2S)-Ethylmalonyl-CoA <=> (2R)-Ethylmalonyl-CoA (R09979, EC 5.1.99.1). Catalysed by methylmalonyl-CoA/ethylmalonyl-CoA epimerase: mce.
  Oxaloacetate + Acetyl-CoA <=> Citrate. Citrate + CoA <=> Acetyl-CoA + H2O + Oxaloacetate (R00351, EC 2.3.3.1). Catalysed by citrate synthase: GJV80_22200, GJV80_22205, GJV80_22325.
  Isocitrate <=> Oxalosuccinate. Isocitrate + NADP+ <=> Oxalosuccinate + NADPH + H+ (R01899, EC 1.1.1.42). Catalysed by isocitrate dehydrogenase: GJV80_00735.
  Oxalosuccinate <=> 2-Oxoglutarate. Oxalosuccinate <=> 2-Oxoglutarate + CO2 (R00268, EC 1.1.1.42). Catalysed by isocitrate dehydrogenase: GJV80_00735.
  2-Oxoglutarate <=> L-Glutamate. L-Glutamate + NADP+ + H2O <=> 2-Oxoglutarate + Ammonia + NADPH + H+ (R00248, EC 1.4.1.13, 1.4.1.4). Catalysed by glutamate dehydrogenase (NADP+): GJV80_03650; glutamate synthase (NADPH) large chain: gltB (GJV80_05780); glutamate synthase (NADPH) small chain: gltD (GJV80_05785).
  5-Oxopentanoate <=> Glutarate. 5-Oxopentanoate + NAD+ + H2O <=> Glutarate + NADH + H+ (R02401, EC 1.2.1.20). Catalysed by succinate-semialdehyde dehydrogenase / glutarate-semialdehyde dehydrogenase: GJV80_00670, GJV80_09775, GJV80_11900.
  Glutaryl-CoA <=> Crotonoyl-CoA. Glutaryl-CoA + Electron-transferring flavoprotein <=> Crotonoyl-CoA + Reduced electron-transferring flavoprotein + CO2 (R02488, EC 1.3.8.6). Catalysed by glutaryl-CoA dehydrogenase: GJV80_22785.
  Glycine <=> L-Serine. 5,10-Methylenetetrahydrofolate + Glycine + H2O <=> Tetrahydrofolate + L-Serine (R00945, EC 2.1.2.1). Catalysed by glycine hydroxymethyltransferase: GJV80_13875.
  L-Serine <=> Hydroxypyruvate. L-Serine + Glyoxylate <=> Hydroxypyruvate + Glycine (R00588, EC 2.6.1.45). Catalysed by alanine-glyoxylate transaminase / serine-glyoxylate transaminase / serine-pyruvate transaminase: GJV80_11855.
  D-Glycerate <=> 2-Phospho-D-glycerate. D-Glycerate + ATP <=> 2-Phospho-D-glycerate + ADP (R08572, EC 2.7.1.165). Catalysed by glycerate 2-kinase: GJV80_09000, GJV80_11640.
  2-Phospho-D-glycerate <=> Phosphoenolpyruvate. 2-Phospho-D-glycerate <=> Phosphoenolpyruvate + H2O (R00658, EC 4.2.1.11). Catalysed by enolase 1/2/3: GJV80_12800.
  trans-Cinnamate <=> cis-3-(3-Carboxyethenyl)-3,5-cyclohexadiene-1,2-diol. trans-Cinnamate + Oxygen + NADH + H+ <=> cis-3-(3-Carboxyethenyl)-3,5-cyclohexadiene-1,2-diol + NAD+ (R06783, EC 1.14.12.19). Catalysed by 3-phenylpropionate/trans-cinnamate dioxygenase ferredoxin reductase component: GJV80_00380, GJV80_08665, GJV80_21075; 3-phenylpropionate/trans-cinnamate dioxygenase ferredoxin component: GJV80_03305.
  5-Carboxy-2-pentenoyl-CoA <=> (3S)-3-Hydroxyadipyl-CoA. 5-Carboxy-2-pentenoyl-CoA + H2O <=> (3S)-3-Hydroxyadipyl-CoA (R06942, EC 4.2.1.17). Catalysed by enoyl-CoA hydratase: GJV80_05620.
  (3S)-3-Hydroxyadipyl-CoA <=> 3-Oxoadipyl-CoA. (3S)-3-Hydroxyadipyl-CoA + NAD+ <=> 3-Oxoadipyl-CoA + NADH + H+ (R06941, EC 1.1.1.157). Catalysed by 3-hydroxybutyryl-CoA dehydrogenase: GJV80_04810, GJV80_09010.
  3-Oxoadipyl-CoA <=> Succinyl-CoA. Succinyl-CoA + Acetyl-CoA <=> CoA + 3-Oxoadipyl-CoA (R00829, EC 2.3.1.16). Catalysed by acetyl-CoA acyltransferase: GJV80_08860, GJV80_16535.
  5,10-Methylenetetrahydromethanopterin <=> 5-Methyl-5,6,7,8-tetrahydromethanopterin. 5,10-Methylenetetrahydromethanopterin + Reduced coenzyme F420 <=> 5-Methyl-5,6,7,8-tetrahydromethanopterin + Coenzyme F420 (R04464, EC 1.5.98.2). Catalysed by 5,10-methylenetetrahydromethanopterin reductase: GJV80_12635.
  Acetate <=> Acetyl phosphate. ATP + Acetate <=> ADP + Acetyl phosphate (R00315, EC 2.7.2.1). Catalysed by acetate kinase: GJV80_12325.
  Acetate <=> Acetyl-CoA. ATP + Acetate + CoA <=> AMP + Diphosphate + Acetyl-CoA (R00235, EC 6.2.1.1). Catalysed by acetyl-CoA synthetase: GJV80_09230, acs (GJV80_15505).
  10-Formyltetrahydrofolate <=> 5,10-Methenyltetrahydrofolate. 5,10-Methenyltetrahydrofolate + H2O <=> 10-Formyltetrahydrofolate + H+ (R01655, EC 3.5.4.9). Catalysed by methylenetetrahydrofolate dehydrogenase (NADP+) / methenyltetrahydrofolate cyclohydrolase: GJV80_08005.
  5,10-Methenyltetrahydrofolate <=> 5,10-Methylenetetrahydrofolate. 5,10-Methylenetetrahydrofolate + NADP+ <=> 5,10-Methenyltetrahydrofolate + NADPH (R01220, EC 1.5.1.5). Catalysed by methylenetetrahydrofolate dehydrogenase (NADP+) / methenyltetrahydrofolate cyclohydrolase: GJV80_08005.
  5,10-Methylenetetrahydrofolate <=> 5-Methyltetrahydrofolate. 5-Methyltetrahydrofolate + NAD+ <=> 5,10-Methylenetetrahydrofolate + NADH + H+ (R07168, EC 1.5.1.54). Catalysed by methylenetetrahydrofolate reductase (NADH): metF (GJV80_02760).
  Maleic acid <=> Fumarate (R01087, EC 5.2.1.1). Catalysed by maleate isomerase: GJV80_09830.
  (2R)-O-Phospho-3-sulfolactate <=> (2R)-3-Sulfolactate. (2R)-O-Phospho-3-sulfolactate + H2O <=> (2R)-3-Sulfolactate + Orthophosphate (R05789, EC 3.1.3.71). Catalysed by 2-phosphosulfolactate phosphatase: GJV80_10960.
  (2R)-3-Sulfolactate <=> 3-Sulfopyruvate. (2R)-3-Sulfolactate + NAD+ <=> 3-Sulfopyruvate + NADH + H+ (R07136, EC 1.1.1.37). Catalysed by malate dehydrogenase: GJV80_22655.
  D-Galactonate <=> 2-Dehydro-3-deoxy-D-galactonate. D-Galactonate <=> 2-Dehydro-3-deoxy-D-galactonate + H2O (R03033, EC 4.2.1.6). Catalysed by galactonate dehydratase: dgoD (GJV80_05015), dgoD (GJV80_06675), GJV80_13675, GJV80_20195, GJV80_20210.
  L-Aspartate <=> 4-Phospho-L-aspartate. ATP + L-Aspartate <=> ADP + 4-Phospho-L-aspartate (R00480, EC 2.7.2.4). Catalysed by aspartate kinase: GJV80_15825.
  4-Phospho-L-aspartate <=> L-Aspartate 4-semialdehyde. L-Aspartate 4-semialdehyde + Orthophosphate + NADP+ <=> 4-Phospho-L-aspartate + NADPH + H+ (R02291, EC 1.2.1.11). Catalysed by aspartate-semialdehyde dehydrogenase: GJV80_14550.
  2-Hydroxy-5-carboxymethylmuconate semialdehyde <=> 5-Carboxymethyl-2-hydroxymuconate. 2-Hydroxy-5-carboxymethylmuconate semialdehyde + NAD+ + H2O <=> 5-Carboxymethyl-2-hydroxymuconate + NADH + H+ (R04418, EC 1.2.1.60). Catalysed by 5-carboxymethyl-2-hydroxymuconic-semialdehyde dehydrogenase: hpaE (GJV80_01445).
  L-Ribulose 5-phosphate <=> D-Xylulose 5-phosphate (R05850, EC 5.1.3.4). Catalysed by L-ribulose-5-phosphate 4-epimerase: GJV80_21225.
  3-Oxopropanoate <=> Acetyl-CoA. 3-Oxopropanoate + CoA + NAD+ <=> Acetyl-CoA + CO2 + NADH + H+ (R00705, EC 1.2.1.18, 1.2.1.27). Catalysed by malonate-semialdehyde dehydrogenase (acetylating) / methylmalonate-semialdehyde dehydrogenase: mmsA (GJV80_00155).
  3-Oxopropanoate <=> Acetyl-CoA. 3-Oxopropanoate + CoA + NADP+ <=> Acetyl-CoA + CO2 + NADPH + H+ (R00706, EC 1.2.1.18). Catalysed by malonate-semialdehyde dehydrogenase (acetylating) / methylmalonate-semialdehyde dehydrogenase: mmsA.
  Ectoine <=> N(alpha)-Acetyl-L-2,4-diaminobutyrate. Ectoine + H2O <=> N(alpha)-Acetyl-L-2,4-diaminobutyrate (R09800, EC 3.5.4.44). Catalysed by ectoine hydrolase: GJV80_09825.
  (Z)-But-2-ene-1,2,3-tricarboxylate <=> (2S,3R)-3-Hydroxybutane-1,2,3-tricarboxylate. (2S,3R)-3-Hydroxybutane-1,2,3-tricarboxylate <=> (Z)-But-2-ene-1,2,3-tricarboxylate + H2O (R04425, EC 4.2.1.99). Catalysed by aconitate hydratase A / 2-methylisocitrate dehydratase: acnA.
  Acetaldehyde <=> Acetate. Acetaldehyde + NAD+ + H2O <=> Acetate + NADH + H+ (R00710, EC 1.2.1.3). Catalysed by aldehyde dehydrogenase (NAD+): GJV80_22760.
  Glycolate <=> Glyoxylate. Glycolate + Oxygen <=> Glyoxylate + Hydrogen peroxide (R00475, EC 1.1.3.15). Catalysed by glycolate dehydrogenase FAD-linked subunit: GJV80_11815, GJV80_17890; glycolate dehydrogenase FAD-binding subunit: GJV80_17885; glycolate dehydrogenase iron-sulfur subunit: GJV80_17880.
  Glycolate <=> Glyoxylate. Glycolate + Acceptor <=> Glyoxylate + Reduced acceptor (R00476, EC 1.1.99.14). Catalysed by glycolate dehydrogenase FAD-linked subunit: GJV80_11815, GJV80_17890; glycolate dehydrogenase FAD-binding subunit: GJV80_17885; glycolate dehydrogenase iron-sulfur subunit: GJV80_17880.
  (S)-Malate <=> Glyoxylate. (S)-Malate + CoA <=> Acetyl-CoA + H2O + Glyoxylate (R00472, EC 2.3.3.9). Catalysed by malate synthase: GJV80_17725.
  Phosphoenolpyruvate <=> Enolpyruvoyl-2-diphospho-5'-guanosine. Phosphoenolpyruvate + GTP <=> Enolpyruvoyl-2-diphospho-5'-guanosine + Diphosphate (R12646, EC 2.7.7.105). Catalysed by 2-phospho-L-lactate/phosphoenolpyruvate guanylyltransferase: cofC.
  Enolpyruvoyl-2-diphospho-5'-guanosine + 7,8-Didemethyl-8-hydroxy-5-deazariboflavin <=> Dehydro coenzyme F420-0. Enolpyruvoyl-2-diphospho-5'-guanosine + 7,8-Didemethyl-8-hydroxy-5-deazariboflavin <=> GMP + Dehydro coenzyme F420-0 (R12648, EC 2.7.8.28). Catalysed by LPPG:FO 2-phospho-L-lactate transferase: GJV80_00180.
  Pyruvate <=> Acetyl-CoA. Pyruvate + CoA + NAD+ <=> Acetyl-CoA + CO2 + NADH + H+ (R00209, EC 1.2.1.104). Catalysed by pyruvate dehydrogenase E1 component: aceE (GJV80_02485); dihydrolipoyl dehydrogenase: lpdA (GJV80_06330), GJV80_11750; pyruvate dehydrogenase E2 component (dihydrolipoyllysine-residue acetyltransferase): sucB (GJV80_11755).
  Pyruvate + Succinate semialdehyde <=> 2,4-Dihydroxyhept-2-enedioate. Succinate semialdehyde + Pyruvate <=> 2,4-Dihydroxyhept-2-enedioate (R01647, EC 4.1.2.52). Catalysed by 4-hydroxy-2-oxoheptanedioate aldolase: GJV80_14095.
  Succinate semialdehyde <=> Succinate. Succinate semialdehyde + NAD+ + H2O <=> Succinate + NADH + H+ (R00713, EC 1.2.1.16). Catalysed by succinate-semialdehyde dehydrogenase / glutarate-semialdehyde dehydrogenase: GJV80_00670, GJV80_09775, GJV80_11900.
  Succinate semialdehyde <=> Succinate. Succinate semialdehyde + NADP+ + H2O <=> Succinate + NADPH + H+ (R00714, EC 1.2.1.16, 1.2.1.79). Catalysed by succinate-semialdehyde dehydrogenase / glutarate-semialdehyde dehydrogenase: GJV80_00670, GJV80_09775, GJV80_11900.
  (S)-3-Hydroxybutanoyl-CoA <=> Acetoacetyl-CoA. (S)-3-Hydroxybutanoyl-CoA + NADP+ <=> Acetoacetyl-CoA + NADPH + H+ (R01976, EC 1.1.1.157). Catalysed by 3-hydroxybutyryl-CoA dehydrogenase: GJV80_04810, GJV80_09010.
  L-Glutamate <=> L-Glutamine. 2 L-Glutamate + NADP+ <=> L-Glutamine + 2-Oxoglutarate + NADPH + H+ (R00114, EC 1.4.1.13). Catalysed by glutamate synthase (NADPH) large chain: gltB; glutamate synthase (NADPH) small chain: gltD.
  L-Glutamate <=> 2-Oxoglutarate. L-Glutamate + NAD+ + H2O <=> 2-Oxoglutarate + Ammonia + NADH + H+ (R00243, EC 1.4.1.2). Catalysed by glutamate dehydrogenase: GJV80_04460.

The pathway described above: Microbial metabolism in diverse environments - Microlunatus sp. Gsoil 973
KEGG pathway micg01120
Class: Pathway map
